Path2Models BMID000000142105: Tyrosine metabolism
Organism: Acidovorax sp. KKS102
12 reactions and 14 genes.
The model assigns no subsystems; reactions are grouped by the KEGG pathway of their KEGG reaction, so a group may be only a fragment of its pathway. Arrows are two-way because the pipeline did not curate directions.

reaction | equation | compartment | EC | gene rule | PMID
MNXR120_i: 4-Hydroxyphenylpyruvate:oxygen oxidoreductase (hydroxylating,decarboxylating) | CO(2) + homogentisate <=> 3-(4-hydroxyphenyl)pyruvate + dioxygen | intracellular | 1.13.11.27 | C380_02960 | -
MNXR32524_i: L-tyrosine:2-oxoglutarate aminotransferase | 2-oxoglutarate + L-tyrosine zwitterion <=> 3-(4-hydroxyphenyl)pyruvate + L-glutamate | intracellular | 2.6.1.1, 2.6.1.5, 2.6.1.57, 2.6.1.9 | C380_07090 or C380_04415 or C380_15460 or C380_11300 | -
MNXR14134_i: L-Tyrosine:oxygen oxidoreductase (deaminating) | H(+) + H2O + dioxygen + L-tyrosine zwitterion <=> H(+) + NH4(+) + 3-(4-hydroxyphenyl)pyruvate + hydrogen peroxide | intracellular | 1.4.3.2 | C380_04415 or C380_07090 or C380_11300 or C380_15460 | -
MNXR18726_i: L-tyrosine:pyruvate aminotransferase | pyruvate + L-tyrosine zwitterion <=> 3-(4-hydroxyphenyl)pyruvate + L-alanine zwitterion | intracellular | 2.6.1.58 | C380_04415 or C380_07090 or C380_11300 or C380_15460 | -
MNXR7211_i: Gentisate:oxygen 1,2-oxidoreductase (decyclizing) | H(+) + 3-maleylpyruvate <=> dioxygen + 2,5-dihydroxybenzoate | intracellular | 1.13.11.4 | C380_12545 | -
MNXR4910_i: Succinate-semialdehyde:NADP+ oxidoreductase | 2 H(+) + succinate(2-) + NADPH <=> 4-oxobutanoate + H2O + NADP(+) | intracellular | 1.2.1.16, 1.2.1.79 | C380_08110 or C380_10975 | -
MNXR4909_i: Succinate-semialdehyde:NAD+ oxidoreductase | 2 H(+) + NADH(2-) + succinate(2-) <=> 4-oxobutanoate + H2O + NAD(+) | intracellular | 1.2.1.16, 1.2.1.24 | C380_08110 or C380_10975 | -
MNXR111_i: 3,4-dihydroxyphenylethyleneglycol:NAD+ oxidoreductase | 3,4-dihydroxyphenylethyleneglycol + NAD(+) <=> H(+) + NADH(2-) + 3,4-dihydroxymandelaldehyde | intracellular | 1.1.1.1 | C380_16975 | -
MNXR59271_i: 4-hydroxy-2-oxo-heptandioate succinate semialdehyde-lyase (pyruvate-forming) | 4-oxobutanoate + pyruvate <=> 4-hydroxy-2-ketopimelate | intracellular | 4.1.2.-, 4.1.2.n4 | C380_01490 | -
MNXR41530_i: 5-Carboxymethyl-2-hydroxymuconate delta2,delta4-2-oxo,delta3-isomerase | (3E)-5-oxopent-3-ene-1,2,5-tricarboxylate <=> 5-Carboxy-2-oxohept-3-enedioate | intracellular | 5.3.3.10 | C380_18985 | -
MNXR2339_i: 4-fumarylacetoacetate fumarylhydrolase | H2O + 4-fumarylacetoacetate(2-) <=> H(+) + acetoacetate + fumarate(2-) | intracellular | 3.7.1.2 | C380_02410 | -
MNXR14732_i: 3-fumarylpyruvate fumarylhydrolase | H2O + 3-fumarylpyruvate <=> H(+) + pyruvate + fumarate(2-) | intracellular | 3.7.1.-, 3.7.1.20, 3.7.1.5 | C380_12315 or C380_12550 | -

Genes: C380_02960, C380_08110, C380_10975, C380_16975, C380_12545, C380_07090, C380_04415, C380_15460, C380_11300, C380_18985, C380_01490, C380_02410, C380_12315, C380_12550